One subsystem of AGORA2 Bacteroides nordii CL02T12C05, a genome-scale metabolic model of Bacteroides nordii CL02T12C05, version 2.01: 3 reactions and 3 genes.

1. oxamate transcarbamoylase, EC 2.1.3.5
   Oxalureate + phosphate → Carbamoyl phosphate + Oxamate  (cytosol)
   Genes: g.28918.CDS.368

2. NADPH protein-disulfide oxidoreductase
   NADP+ + Protein dithiol ⇌ H+ + NADPH + Protein disulfide  (cytosol)
   Genes: g.28918.CDS.1608

3. Peptide-methionine thioredoxin-disulfide S-oxidoreductase
   H2O + Peptide-L-methionine + Oxidized thioredoxin ⇌ Peptide-L-methionine (R)-S-oxide + Reduced thioredoxin  (cytosol)
   Genes: g.28918.CDS.1171

Subsystem: Others